UMP biosynthesis I in an organism or community that the file does not name
Subsystem of filtered-Reactions.tbl (DriesClose/Validation-PaRMMoSaHN), a genome-scale metabolic model of an organism or community that the file does not name. It holds 8 reactions and 6 genes.

1. hydrogen-carbonate:L-glutamine amido-ligase (ADP-forming, carbamate-phosphorylating) (rxn00414_c0), EC 6.3.5.5, 2.7.2.9
   H2O + 2 ATP + L-Glutamine + H2CO3 → Phosphate + 2 H+ + 2 ADP + L-Glutamate + Carbamoylphosphate  (cytosol)
   Genes: KDHFCO_04675 and KDHFCO_05715

2. Carbamoyl-phosphate:L-aspartate carbamoyltransferase (rxn01018_c0), EC 2.1.3.2
   Carbamoylphosphate + L-Aspartate ⇌ Phosphate + H+ + N-Carbamoyl-L-aspartate  (cytosol)

3. (S)-Dihydroorotate amidohydrolase (rxn01465_c0), EC 3.5.2.3
   H2O + S-Dihydroorotate ⇌ H+ + N-Carbamoyl-L-aspartate  (cytosol)
   Genes: KDHFCO_07845

4. rxn07456 (rxn07456_c0), EC 6.3.5.5, 2.7.2.9
   2 ATP + NH3 + H2CO3 → Phosphate + 2 H+ + 2 ADP + Carbamoylphosphate  (cytosol)
   Genes: KDHFCO_04675 and KDHFCO_05715

5. (S)-dihydroorotate:quinone oxidoreductase (rxn08335_c0), EC 1.3.98.1, 1.3.3.1
   S-Dihydroorotate + Ubiquinone-8 → Orotate + Ubiquinol-8  (cytosol)
   Genes: KDHFCO_04975

6. Orotidine-5'-phosphate:diphosphate phospho-alpha-D-ribosyl-transferase (rxn01362_c0), EC 2.4.2.10
   PRPP + Orotate → PPi + H+ + Orotidylic acid  (cytosol)
   Genes: KDHFCO_07850

7. orotidine-5'-phosphate carboxy-lyase (UMP-forming) (rxn00710_c0), EC 4.1.1.23
   H+ + Orotidylic acid → CO2 + UMP  (cytosol)
   Genes: KDHFCO_05805

8. 5-fluorouridine monophosphate:diphosphate phospho-alpha-D-ribosyl-transferase (rxn11759_c0), EC 2.4.2.10
   PRPP + 5-FU → PPi + 5-Fluorouridine monophosphate  (cytosol)
   Genes: KDHFCO_07850

Genes: KDHFCO_04675, KDHFCO_05715, KDHFCO_05805, KDHFCO_07850, KDHFCO_07845, KDHFCO_04975